Cell wall biosynthesis in Staphylococcus aureus M0493
Subsystem of AGORA2 Staphylococcus aureus M0493, a genome-scale metabolic model of Staphylococcus aureus M0493, version 2.01. It holds 74 reactions and 32 genes.

1. CDP-glycerol polyglycerophosphate glycerophosphotransferase
   N-Acetyl-beta-D-mannosaminyl-1,4-N-acetyl-D- glucosaminyldiphosphoundecaprenol + 45 CDPglycerol <-> 45 CMP + 45 H+ + Prenol-45n teichoic acid  (cytosol)
   Genes: B966_RS11250 and unknown gene

2. D-alanine-polyphosphoribitol ligase
   45 D-alanine + 45 ATP + Prenol-45n teichoic acid -> 45 AMP + 45 H2O + 45 Diphosphate + Prenol-45n teichoic acid-alanine substituted  (cytosol)
   Genes: B966_RS12675 and B966_RS12665 and B966_RS12680 and B966_RS12670

3. Teichoic acid D-alanine substituted export
   Peptidoglycan polymer (n-1 subunits) + Prenol-45n teichoic acid-alanine substituted <-> glycerol teichoic acid (n=45), linked, D-ala substituted + Undecaprenyl phosphate  (cytosol)
   Genes: (B966_RS17445 or B966_RS11240) and (B966_RS17440 or B966_RS11245)

4. UDP-N-acetylglucosamine:undecaprenylphosphate N-acetylglucosamine -1-phosphate transferase, EC 2.7.8.33
   UDP-N-acetyl-alpha-D-glucosamine(2-) + Undecaprenyl phosphate -> UMP + Undecaprenyl diphospho N-acetyl-glucosamine  (cytosol)
   Genes: B966_RS11785

5. Minor teichoic acid synthesis (n=30)
   H2O + 30 UDP-N-acetyl-D-galactosamine(2-) + 30 UDPglucose <-> minor teichoic acid (acetylgalactosamine glucose phosphate, n=30) + 30 UDP + 30 UMP  (cytosol)

6. teichuronic acid n=45 unlinked GalNAc-GlcA repeated
   45 UDP-N-acetyl-D-galactosamine(2-) + 45 UDP-D-glucuronate <-> 45 H+ + teichuronic acid (GlcA + GalNac, 45 repeating unit) + 45 UDP + 45 UMP  (cytosol)
   Genes: unknown genes and B966_RS08785 and unknown genes

7. phospho-N-acetylmuramoyl-pentapeptide-transferase (gamma-glutamate), EC 2.7.8.13
   UDP-N-acetylmuramoyl-L-alanyl-gamma-D-glutamyl-L-lysyl-D-alanyl-D-alanine + Undecaprenyl phosphate -> Undecaprenyl-diphospho-N-acetylmuramoyl-L-alanyl-gamma-D-glutamyl-L-lysyl-D-alanyl-D-alanine + UMP  (cytosol)
   Genes: B966_RS13890

8. UDP-N-acetylglucosamine-N-acetylmuramyl-(pentapeptide)pyrophosphoryl-undecaprenol N-acetylglucosamine transferase, EC 2.4.1.227
   Undecaprenyl-diphospho-N-acetylmuramoyl-L-alanyl-gamma-D-glutamyl-L-lysyl-D-alanyl-D-alanine + UDP-N-acetyl-alpha-D-glucosamine(2-) -> H+ + Undecaprenyl-diphospho-N-acetylmuramoyl-(N-acetylglucosamine)-L-alanyl-gamma-D-glutamyl-L-lysyl-D-alanyl-D-alanine + UDP  (cytosol)
   Genes: B966_RS15070

9. glutamine synthetase (uaaGgla), EC 6.3.1.2
   ATP + Ammonium + Undecaprenyl-diphospho-N-acetylmuramoyl-(N-acetylglucosamine)-L-alanyl-gamma-D-glutamyl-L-lysyl-D-alanyl-D-alanine -> ADP + H+ + phosphate + Undecaprenyl-diphospho-N-acetylmuramoyl-(N-acetylglucosamine)-L-alanyl-D-isoglutaminyl-L-lysyl-D-alanyl-D-alanine  (cytosol)
   Genes: B966_RS14525

10. phospho-N-acetylmuramoyl-pentapeptide-transferase (meso-2,6-diaminopimelate), EC 2.7.8.13
   Undecaprenyl phosphate + UDP-N-acetylmuramoyl-L-alanyl-D-glutamyl-meso-2,6-diaminopimeloyl-D-alanyl-D-alanine -> Undecaprenyl-diphospho-N-acetylmuramoyl-L-alanyl-D-glutamyl-meso-2,6-diaminopimeloyl-D-alanyl-D-alanine + UMP  (cytosol)
   Genes: B966_RS13890

11. UDP-N-acetylglucosamine-N-acetylmuramyl-(pentapeptide)pyrophosphoryl-undecaprenol N-acetylglucosamine transferase, EC 2.4.1.227
   UDP-N-acetyl-alpha-D-glucosamine(2-) + Undecaprenyl-diphospho-N-acetylmuramoyl-L-alanyl-D-glutamyl-meso-2,6-diaminopimeloyl-D-alanyl-D-alanine -> H+ + Undecaprenyl-diphospho-N-acetylmuramoyl-(N-acetylglucosamine)-L-ala-D-glu-meso-2,6-diaminopimeloyl-D-ala-D-ala + UDP  (cytosol)
   Genes: B966_RS15070

12. glutamine synthetase (uaagmda), EC 6.3.1.2
   ATP + Ammonium + Undecaprenyl-diphospho-N-acetylmuramoyl-(N-acetylglucosamine)-L-ala-D-glu-meso-2,6-diaminopimeloyl-D-ala-D-ala -> ADP + H+ + phosphate + Undecaprenyl-diphospho-N-acetylmuramoyl-(N-acetylglucosamine)-L-alanyl-D-glutaminyl-meso-2,6-diaminopimeloyl-D-alanyl-D-alanine  (cytosol)
   Genes: B966_RS14525

13. Peptidoglycan subunit synthesis
   Peptidoglycan polymer (n-1 subunits) + H+ + Undecaprenyl-diphospho-N-acetylmuramoyl-(N-acetylglucosamine)-L-ala-D-glu-meso-2,6-diaminopimeloyl-D-ala-D-ala -> Peptidoglycan polymer (n subunits) + CO2 + Undecaprenyl diphosphate  (cytosol)
   Genes: B966_RS15220 or B966_RS16580

14. undecaprenyl-diphosphatase, EC 3.6.1.27
   H2O + Undecaprenyl diphosphate -> H+ + phosphate + Undecaprenyl phosphate  (cytosol)
   Genes: B966_RS11470

15. Teichoic acid glucose substituted export
   Peptidoglycan polymer (n-1 subunits) + Prenol-45n teichoic acid-glucose substituted <-> glycerol teichoic acid (n=45), linked, glucose substituted + Undecaprenyl phosphate  (cytosol)
   Genes: (B966_RS11240 or B966_RS17445) and (B966_RS17440 or B966_RS11245)

16. Teichoic acid unsubstituted export
   Peptidoglycan polymer (n-1 subunits) + Prenol-45n teichoic acid <-> glycerol teichoic acid (n=45), linked, unsubstituted + Undecaprenyl phosphate  (cytosol)
   Genes: (B966_RS11245 or B966_RS17440) and (B966_RS17445 or B966_RS11240)

17. Polyglycerol-phosphate alpha-glucosyltransferase
   Prenol-45n teichoic acid + 45 UDPglucose <-> 45 H+ + Prenol-45n teichoic acid-glucose substituted + 45 UDP  (cytosol)
   Genes: B966_RS10890 or B966_RS18090 or B966_RS10885

18. glucosamine-1-phosphate N-acetyltransferase, EC 2.3.1.157
   Acetyl-CoA + D-Glucosamine 1-phosphate -> N-Acetyl-D-glucosamine 1-phosphate + CoA + H+  (cytosol)
   Genes: 1224933.3.1297_5_4.peg

19. glutamine synthetase (uaaAgld), EC 6.3.1.2
   ATP + Ammonium + Undecaprenyl-diphospho-N-acetylmuramoyl-(N-acetylglucosamine)-L-alanyl-D-glutamyl-L-lysyl-D-alanyl-D-alanine -> ADP + H+ + phosphate + Undecaprenyl-diphospho-N-acetylmuramoyl-(N-acetylglucosamine)-L-alanyl-D-glutaminyl-L-lysyl-D-alanyl-D-alanine  (cytosol)
   Genes: B966_RS14525

20. Hexadecanoyl(palmitoyl)-glycerol-3-phosphate O-acyltransferase
   Glycerol 3-phosphate + fa6coa,Iso-C16:0 CoA Isohexadecanoyl-CoA <-> 1-hexadecanoyl-sn-glycerol 3-phosphate + CoA  (cytosol)
   Genes: B966_RS14750 and B966_RS14125

21. isoheptadecanoyl-UDP-glucosyltransferase (monoglucosyl)
   1,2-Diisoheptadecanoyl-sn-glycerol + UDPglucose <-> H+ + Monoglucosyl-1,2 diisoheptadecanoylglycerol + UDP  (cytosol)
   Genes: B966_RS13080

22. isoheptadecanoyl-UDP-glucosyltransferase (diglucosyl)
   Monoglucosyl-1,2 diisoheptadecanoylglycerol + UDPglucose <-> Diglucosyl-1,2 diisoheptadecanoylglycerol + H+ + UDP  (cytosol)
   Genes: B966_RS13080

23. isoheptadecanoyl-lipoteichoic acid synthesis (n=24), linked, unsubstituted, EC 2.7.8.12
   24 CDPglycerol + Diglucosyl-1,2 diisoheptadecanoylglycerol <-> 24 CMP + 24 H+ + Isoheptadecanoyllipoteichoic acid (n=24), linked, unsubstituted  (cytosol)

24. Isoheptadecanoyl-lipoteichoic acid synthesis n=24 linked glucose substituted
   Isoheptadecanoyllipoteichoic acid (n=24), linked, unsubstituted + 24 UDPglucose <-> 24 H+ + Isoheptadecanoyllipoteichoic acid (n=24), linked, glucose substituted + 24 UDP  (cytosol)
   Genes: B966_RS10890 or B966_RS18090 or B966_RS10885

25. Isoheptadecanoyl-lipoteichoic acid synthesis n=24 unlinked D-alanine substituted
   24 D-alanine + 24 ATP + Isoheptadecanoyllipoteichoic acid (n=24), linked, unsubstituted -> 24 AMP + 24 H2O + Isoheptadecanoyllipoteichoic acid (n=24), linked, D-alanine substituted + 24 Diphosphate  (cytosol)
   Genes: B966_RS12680

26. isoheptadecanoyl-lipoteichoic acid synthesis (n=24), linked, N-acetylglucosamine substituted, EC 2.7.8.-
   Isoheptadecanoyllipoteichoic acid (n=24), linked, unsubstituted + 24 UDP-N-acetyl-alpha-D-glucosamine(2-) <-> 24 H+ + Isoheptadecanoyllipoteichoic acid (n=24), linked, N-acetyl-D-glucosamine + 24 UDP  (cytosol)
   Genes: B966_RS11785

27. isopentadecanoyl-UDP-glucosyltransferase (monoglucosyl)
   1,2-Diisopentadecanoyl-sn-glycerol + UDPglucose <-> H+ + Monoglucosyl-1,2 diisopentadecanoylglycerol + UDP  (cytosol)
   Genes: B966_RS13080

28. isopentadecanoyl-UDP-glucosyltransferase (diglucosyl)
   Monoglucosyl-1,2 diisopentadecanoylglycerol + UDPglucose <-> Diglucosyl-1,2 diisopentadecanoylglycerol + H+ + UDP  (cytosol)
   Genes: B966_RS13080

29. isotetradecanoyl-UDP-glucosyltransferase (monoglucosyl)
   1,2-Diisotetradecanoyl-sn-glycerol + UDPglucose <-> H+ + Monoglucosyl-1,2 diisotetradecanoylglycerol + UDP  (cytosol)
   Genes: B966_RS13080

30. isotetradecanoyl-UDP-glucosyltransferase (diglucosyl)
   Monoglucosyl-1,2 diisotetradecanoylglycerol + UDPglucose <-> Diglucosyl-1,2 diisotetradecanoylglycerol + H+ + UDP  (cytosol)
   Genes: B966_RS13080

31. isohexadecanoyl-UDP-glucosyltransferase (monoglucosyl)
   1,2-Diisohexadecanoyl-sn-glycerol + UDPglucose <-> H+ + Monoglucosyl-1,2 diisohexadecanoylglycerol + UDP  (cytosol)
   Genes: B966_RS13080

32. isohexadecanoyl-UDP-glucosyltransferase (diglucosyl)
   Monoglucosyl-1,2 diisohexadecanoylglycerol + UDPglucose <-> Diglucosyl-1,2 diisohexadecanoylglycerol + H+ + UDP  (cytosol)
   Genes: B966_RS13080

33. Myristoyl-UDP-glucosyltransferase monoglucosyl
   1,2-Diacyl-sn-glycerol (ditetradecanoyl, n-C14:0) + UDPglucose <-> H+ + Monoglucosyl-1,2 dimyristoylglycerol + UDP  (cytosol)
   Genes: B966_RS13080

34. Myristoyl-UDP-glucosyltransferase diglucosyl
   Monoglucosyl-1,2 dimyristoylglycerol + UDPglucose <-> Diglucosyl-1,2 dimyristoylglycerol + H+ + UDP  (cytosol)
   Genes: B966_RS13080

35. phosphoglucosamine mutase, EC 5.4.2.10
   D-Glucosamine 1-phosphate <-> D-Glucosamine 6-phosphate  (cytosol)
   Genes: 1224933.3.288_3.peg or 1224933.3.618_3.peg

36. Palmitoyl-UDP-glucosyltransferase monoglucosyl
   1,2-Diacyl-sn-glycerol (dihexadecanoyl, n-C16:0) + UDPglucose <-> H+ + Monoglucosyl-1,2 dipalmitoylglycerol + UDP  (cytosol)
   Genes: B966_RS13080

37. Palmitoyl-UDP-glucosyltransferase diglucosyl
   Monoglucosyl-1,2 dipalmitoylglycerol + UDPglucose <-> Diglucosyl-1,2 dipalmitoylglycerol + H+ + UDP  (cytosol)
   Genes: B966_RS13080

38. Stearoyl-glycerol-3-phosphate O-acyltransferase
   Glycerol 3-phosphate + Stearoyl-CoA (n-C18:0CoA) -> 1-octadecanoyl-sn-glycerol 3-phosphate + CoA  (cytosol)
   Genes: B966_RS14750 and B966_RS14125

39. Stearoyl-UDP-glucosyltransferase monoglucosyl
   1,2-Diacyl-sn-glycerol (dioctadecanoyl, n-C18:0) + UDPglucose -> H+ + Monoglucosyl-1,2 distearoylglycerol + UDP  (cytosol)
   Genes: B966_RS13080

40. Stearoyl-UDP-glucosyltransferase diglucosyl
   Monoglucosyl-1,2 distearoylglycerol + UDPglucose -> Diglucosyl-1,2 distearoylglycerol + H+ + UDP  (cytosol)
   Genes: B966_RS13080

41. stearoyl-lipoteichoic acid synthesis (n=24), linked, unsubstituted, EC 2.7.8.12
   24 CDPglycerol + Diglucosyl-1,2 distearoylglycerol <-> 24 CMP + 24 H+ + Stearoyllipoteichoic acid (n=24), linked, unsubstituted  (cytosol)

42. Stearoyl-lipoteichoic acsd synthesis n=24 linked glucose substituted
   Stearoyllipoteichoic acid (n=24), linked, unsubstituted + 24 UDPglucose <-> 24 H+ + Stearoyllipoteichoic acid (n=24), linked, glucose substituted + 24 UDP  (cytosol)
   Genes: B966_RS10890 or B966_RS18090 or B966_RS10885

43. Stearoyl-lipoteichoic acid synthesis n=24 unlinked D-alanine substituted
   24 D-alanine + 24 ATP + Stearoyllipoteichoic acid (n=24), linked, unsubstituted -> 24 AMP + 24 H2O + 24 Diphosphate + Stearoyllipoteichoic acid (n=24), linked, D-alanine substituted  (cytosol)
   Genes: B966_RS12680

44. stearoyl-lipoteichoic acid synthesis (n=24), linked, N-acetylglucosamine substituted, EC 2.7.8.-
   Stearoyllipoteichoic acid (n=24), linked, unsubstituted + 24 UDP-N-acetyl-alpha-D-glucosamine(2-) <-> 24 H+ + Stearoyllipoteichoic acid (n=24), linked, N-acetyl-D-glucosamine + 24 UDP  (cytosol)
   Genes: B966_RS11785

45. Tetradecanoyl-CoA(myristoyl)-glycerol-3-phosphate O-acyltransferase
   Glycerol 3-phosphate + Tetradecanoyl-CoA (n-C14:0CoA) <-> 1-tetradecanoyl-sn-glycerol 3-phosphate + CoA  (cytosol)
   Genes: B966_RS14750 and B966_RS14125

46. anteisoheptadecanoyl-lipoteichoic acid synthesis (n=24), linked, unsubstituted, EC 2.7.8.12
   24 CDPglycerol + Diglucosyl-1,2 dianteisoheptadecanoylglycerol <-> Anteisoheptadecanoyllipoteichoic acid (n=24), linked, unsubstituted + 24 CMP + 24 H+  (cytosol)

47. Anteisoheptadecanoyl-lipoteichoic acid synthesis n=24 linked glucose substituted
   Anteisoheptadecanoyllipoteichoic acid (n=24), linked, unsubstituted + 24 UDPglucose <-> Anteisoheptadecanoyllipoteichoic acid (n=24), linked, glucose substituted + 24 H+ + 24 UDP  (cytosol)
   Genes: B966_RS18090 or B966_RS10890 or B966_RS10885

48. Anteisoheptadecanoyl-lipoteichoic acid synthesis n=24 unlinked D-alanine substituted
   Anteisoheptadecanoyllipoteichoic acid (n=24), linked, unsubstituted + 24 D-alanine + 24 ATP -> Anteisoheptadecanoyllipoteichoic acid (n=24), linked, D-alanine substituted + 24 AMP + 24 H2O + 24 Diphosphate  (cytosol)
   Genes: B966_RS12680

49. anteisoheptadecanoyl-lipoteichoic acid synthesis (n=24), linked, N-acetylglucosamine substituted, EC 2.7.8.-
   Anteisoheptadecanoyllipoteichoic acid (n=24), linked, unsubstituted + 24 UDP-N-acetyl-alpha-D-glucosamine(2-) <-> Anteisoheptadecanoyllipoteichoic acid (n=24), linked, N-acetyl-D-glucosamine + 24 H+ + 24 UDP  (cytosol)
   Genes: B966_RS11785

50. Myristoyl-lipoteichoic acid synthesis n=24 linked glucose substituted
   Myristoyllipoteichoic acid (n=24), linked, unsubstituted + 24 UDPglucose <-> 24 H+ + Myristoyllipoteichoic acid (n=24), linked, glucose substituted + 24 UDP  (cytosol)
   Genes: B966_RS18090 or B966_RS10890 or B966_RS10885

51. Palmitoyl-lipoteichoic acid synthesis n=24 linked glucose substituted
   Palmitoyllipoteichoic acid (n=24), linked, unsubstituted + 24 UDPglucose <-> 24 H+ + Palmitoyllipoteichoic acid (n=24), linked, glucose substituted + 24 UDP  (cytosol)
   Genes: B966_RS10885 or B966_RS10890 or B966_RS18090

52. Anteisopentadecanoyl-lipoteichoic acid synthesis n=24 linked glucose substituted
   Anteisopentadecanoyllipoteichoic acid (n=24), linked, unsubstituted + 24 UDPglucose <-> Anteisopentadecanoyllipoteichoic acid (n=24), linked, glucose substituted + 24 H+ + 24 UDP  (cytosol)
   Genes: B966_RS10885 or B966_RS18090 or B966_RS10890

53. Isotetradecanoyl-lipoteichoic acid synthesis n=24 linked glucose substituted
   Isotetradecanoyllipoteichoic acid (n=24), linked, unsubstituted + 24 UDPglucose <-> 24 H+ + Isotetradecanoyllipoteichoic acid (n=24), linked, glucose substituted + 24 UDP  (cytosol)
   Genes: B966_RS10885 or B966_RS18090 or B966_RS10890

54. Isopentadecanoyl-lipoteichoic acid synthesis n=24 linked glucose substituted
   Isopentadecanoyllipoteichoic acid (n=24), linked, unsubstituted + 24 UDPglucose <-> 24 H+ + Isopentadecanoyllipoteichoic acid (n=24), linked, glucose substituted + 24 UDP  (cytosol)
   Genes: B966_RS10885 or B966_RS18090 or B966_RS10890

55. Isohexadecanoyl-lipoteichoic acid synthesis n=24 linked glucose substituted
   Isohexadecanoyllipoteichoic acid (n=24), linked, unsubstituted + 24 UDPglucose <-> 24 H+ + Isohexadecanoyllipoteichoic acid (n=24), linked, glucose substituted + 24 UDP  (cytosol)
   Genes: B966_RS10885 or B966_RS18090 or B966_RS10890

56. Myristoyl-lipoteichoic acid synthesis n=24 unlinked D-alanine substituted
   24 D-alanine + 24 ATP + Myristoyllipoteichoic acid (n=24), linked, unsubstituted -> 24 AMP + 24 H2O + Myristoyllipoteichoic acid (n=24), linked, D-alanine substituted + 24 Diphosphate  (cytosol)
   Genes: B966_RS12680

57. Palmitoyl-lipoteichoic acid synthesis n=24 unlinked D-alanine substituted
   24 D-alanine + 24 ATP + Palmitoyllipoteichoic acid (n=24), linked, unsubstituted -> 24 AMP + 24 H2O + Palmitoyllipoteichoic acid (n=24), linked, D-alanine substituted + 24 Diphosphate  (cytosol)
   Genes: B966_RS12680

58. Anteisopentadecanoyl-lipoteichoic acid synthesis n=24 unlinked D-alanine substituted
   Anteisopentadecanoyllipoteichoic acid (n=24), linked, unsubstituted + 24 D-alanine + 24 ATP -> Anteisopentadecanoyllipoteichoic acid (n=24), linked, D-alanine substituted + 24 AMP + 24 H2O + 24 Diphosphate  (cytosol)
   Genes: B966_RS12680

59. Isotetradecanoyl-lipoteichoic acid synthesis n=24 unlinked D-alanine substituted
   24 D-alanine + 24 ATP + Isotetradecanoyllipoteichoic acid (n=24), linked, unsubstituted -> 24 AMP + 24 H2O + Isotetradecanoyllipoteichoic acid (n=24), linked, D-alanine substituted + 24 Diphosphate  (cytosol)
   Genes: B966_RS12680

60. Isopentadecanoyl-lipoteichoic acid synthesis n=24 unlinked D-alanine substituted
   24 D-alanine + 24 ATP + Isopentadecanoyllipoteichoic acid (n=24), linked, unsubstituted -> 24 AMP + 24 H2O + Isopentadecanoyllipoteichoic acid (n=24), linked, D-alanine substituted + 24 Diphosphate  (cytosol)
   Genes: B966_RS12680

61. Isohexadecanoyl-lipoteichoic acid synthesis n=24 unlinked D-alanine substituted
   24 D-alanine + 24 ATP + Isohexadecanoyllipoteichoic acid (n=24), linked, unsubstituted -> 24 AMP + 24 H2O + Isohexadecanoyllipoteichoic acid (n=24), linked, D-alanine substituted + 24 Diphosphate  (cytosol)
   Genes: B966_RS12680

62. myristoyl-lipoteichoic acid synthesis (n=24), linked, N-acetylglucosamine substituted, EC 2.7.8.-
   Myristoyllipoteichoic acid (n=24), linked, unsubstituted + 24 UDP-N-acetyl-alpha-D-glucosamine(2-) <-> 24 H+ + Myristoyllipoteichoic acid (n=24), linked, N-acetyl-D-glucosamine + 24 UDP  (cytosol)
   Genes: B966_RS11785

63. palmitoyl-lipoteichoic acid synthesis (n=24), linked, N-acetylglucosamine substituted, EC 2.7.8.-
   Palmitoyllipoteichoic acid (n=24), linked, unsubstituted + 24 UDP-N-acetyl-alpha-D-glucosamine(2-) <-> 24 H+ + Palmitoyllipoteichoic acid (n=24), linked, N-acetyl-D-glucosamine + 24 UDP  (cytosol)
   Genes: B966_RS11785

64. anteisopentadecanoyl-lipoteichoic acid synthesis (n=24), linked, N-acetylglucosamine substituted, EC 2.7.8.-
   Anteisopentadecanoyllipoteichoic acid (n=24), linked, unsubstituted + 24 UDP-N-acetyl-alpha-D-glucosamine(2-) <-> Anteisopentadecanoyllipoteichoic acid (n=24), linked, N-acetyl-D-glucosamine + 24 H+ + 24 UDP  (cytosol)
   Genes: B966_RS11785

65. isotetradecanoyl-lipoteichoic acid synthesis (n=24), linked, N-acetylglucosamine substituted, EC 2.7.8.-
   Isotetradecanoyllipoteichoic acid (n=24), linked, unsubstituted + 24 UDP-N-acetyl-alpha-D-glucosamine(2-) <-> 24 H+ + Isotetradecanoyllipoteichoic acid (n=24), linked, N-acetyl-D-glucosamine + 24 UDP  (cytosol)
   Genes: B966_RS11785

66. isopentadecanoyl-lipoteichoic acid synthesis (n=24), linked, N-acetylglucosamine substituted, EC 2.7.8.-
   Isopentadecanoyllipoteichoic acid (n=24), linked, unsubstituted + 24 UDP-N-acetyl-alpha-D-glucosamine(2-) <-> 24 H+ + Isopentadecanoyllipoteichoic acid (n=24), linked, N-acetyl-D-glucosamine + 24 UDP  (cytosol)
   Genes: B966_RS11785

67. isohexadecanoyl-lipoteichoic acid synthesis (n=24), linked, N-acetylglucosamine substituted, EC 2.7.8.-
   Isohexadecanoyllipoteichoic acid (n=24), linked, unsubstituted + 24 UDP-N-acetyl-alpha-D-glucosamine(2-) <-> 24 H+ + Isohexadecanoyllipoteichoic acid (n=24), linked, N-acetyl-D-glucosamine + 24 UDP  (cytosol)
   Genes: B966_RS11785

68. UDP-N-acetylenolpyruvoylglucosamine reductase, EC 1.1.1.158
   H+ + NADPH + UDP-N-acetyl-3-O-(1-carboxyvinyl)-D-glucosamine -> NADP+ + UDP-N-acetylmuramate  (cytosol)
   Genes: B966_RS11740

69. UDP-N-acetylmuramoyl-L-alanine synthetase, EC 6.3.2.8
   L-alanine + ATP + UDP-N-acetylmuramate -> ADP + H+ + phosphate + UDP-N-acetylmuramoyl-L-alanine  (cytosol)
   Genes: B966_RS16630

70. UDP-N-acetylmuramoyl-L-alanyl-D-glutamate synthetase, EC 6.3.2.9
   ATP + D-Glutamate + UDP-N-acetylmuramoyl-L-alanine -> ADP + H+ + phosphate + UDP-N-acetylmuramoyl-L-alanyl-D-glutamate  (cytosol)
   Genes: B966_RS13895

71. UDP-N-acetylmuramoyl-L-alanyl-D-glutamyl-meso-2,6-diaminopimelate synthetase, EC 6.3.2.13
   meso-2,6-Diaminoheptanedioate + ATP + UDP-N-acetylmuramoyl-L-alanyl-D-glutamate -> ADP + H+ + phosphate + UDP-N-acetylmuramoyl-L-alanyl-D-gamma-glutamyl-meso-2,6-diaminopimelate  (cytosol)

72. UDP-N-acetylmuramoyl-L-alanyl-D-glutamyl-meso-2,6-diaminopimeloyl-D-alanyl-D-alanine synthetase, EC 6.3.2.15
   D-Alanyl-D-alanine + ATP + UDP-N-acetylmuramoyl-L-alanyl-D-gamma-glutamyl-meso-2,6-diaminopimelate -> ADP + H+ + phosphate + UDP-N-acetylmuramoyl-L-alanyl-D-glutamyl-meso-2,6-diaminopimeloyl-D-alanyl-D-alanine  (cytosol)

73. Undecaprenyl diphosphate synthase, EC 2.5.1.31
   Farnesyl diphosphate + 8 Isopentenyl diphosphate -> 8 Diphosphate + Undecaprenyl diphosphate  (cytosol)
   Genes: B966_RS14285

74. URFGTT, EC 2.1.1.-
   2-Octaprenyl-6-methoxy-1,4-benzoquinone + S-Adenosyl-L-methionine -> 2-Octaprenyl-3-methyl-6-methoxy-1,4-benzoquinone + S-Adenosyl-L-homocysteine + H+  (cytosol)
   Genes: 1224933.3.1090_13.peg or 1224933.3.2258_13.peg